One subsystem of GCA_029023865.1 (dienerlab/2026_strain_course), a genome-scale metabolic model of an organism or community that the file does not name: 4 reactions and 1 gene.

1. D-glucose-6-phosphate aldose-ketose-isomerase, EC 5.3.1.9
   D-glucose-6-phosphate ⇌ D-fructose-6-phosphate  (cytosol)
   Genes: CP118969_1_2390
   KEGG R00771; MetaNetX MNXR106678

2. beta-D-Glucose 6-phosphate ketol-isomerase, EC 5.3.1.9
   beta-D-Glucose 6-phosphate ⇌ D-fructose-6-phosphate  (cytosol)
   Genes: CP118969_1_2390

3. alpha-D-Glucose 6-phosphate ketol-isomerase, EC 5.3.1.9
   D-glucose-6-phosphate ⇌ beta-D-Glucose 6-phosphate  (cytosol)
   Genes: CP118969_1_2390

4. alpha-D-Glucose 6-phosphate ketol-isomerase, EC 5.3.1.9
   6-O-phosphonato-alpha-D-glucopyranose ⇌ 6-O-phosphonato-beta-D-fructofuranose  (cytosol)
   Genes: CP118969_1_2390

Subsystem: sucrose biosynthesis III